# Cardiolipin Biosynthesis CL(i-12:0/i-14:0/a-13:0/i-24:0) (SMP0051744, PW052652)

Organism: Homo sapiens
Category: Disease

## Description
Cardiolipin (CL) is an important component of the inner mitochondrial membrane where it constitutes about 20% of the total lipid composition. It is essential for the optimal function of numerous enzymes that are involved in mitochondrial energy metabolism. (Wikipedia) Cardiolipin biosynthesis occurs mainly in the mitochondria, but there also exists an alternative synthesis route for CDP-diacylglycerol that takes place in the endoplasmic reticulum. This second route may supplement this pathway. All membrane-localized enzymes are coloured dark green in the image. First, dihydroxyacetone phosphate (or glycerone phosphate) from glycolysis is used by the cytosolic enzyme glycerol-3-phosphate dehydrogenase [NAD(+)] to synthesize sn-glycerol 3-phosphate. Second, the mitochondrial outer membrane enzyme glycerol-3-phosphate acyltransferase esterifies an acyl-group to the sn-1 position of sn-glycerol 3-phosphate to form 1-acyl-sn-glycerol 3-phosphate (lysophosphatidic acid or LPA). Third, the enzyme 1-acyl-sn-glycerol-3-phosphate acyltransferase converts LPA into phosphatidic acid (PA or 1,2-diacyl-sn-glycerol 3-phosphate) by esterifying an acyl-group to the sn-2 position of the glycerol backbone. PA is then transferred to the inner mitochondrial membrane to continue cardiolipin synthesis. Fourth, magnesium-dependent phosphatidate cytidylyltransferase catalyzes the conversion of PA into CDP-diacylglycerol. Fifth, CDP-diacylglycerol--glycerol-3-phosphate 3-phosphatidyltransferase synthesizes phosphatidylglycerophosphate (PGP). Sixth, phosphatidylglycerophosphatase and protein-tyrosine phosphatase dephosphorylates PGP to form phosphatidylglycerol (PG). Last, cardiolipin synthase catalyzes the synthesis of cardiolipin by transferring a phosphatidyl group from a second CDP-diacylglycerol to PG. It requires a divalent metal cation cofactor. Newly synthesized cardiolipins undergo remodeling, a process carried out by the enzyme tafazzin. A mutated tafazzin gene disrupts this post-synthetic remodeling and causes Barth syndrome (BTHS), an X-linked human disease (PMID: 16973164). BTHS patients seem to lack acyl specificity and consequently, many potential cardiolipin species can exist (PMID: 16226238).

## Proteins
Phosphatidate cytidylyltransferase 2 (CDS2, O95674); Cardiolipin synthase (CRLS1, Q9UJA2); CDP-diacylglycerol--glycerol-3-phosphate 3-phosphatidyltransferase, mitochondrial (PGS1, Q32NB8); Glycerol-3-phosphate acyltransferase 1, mitochondrial (GPAM, Q9HCL2); Glycerol-3-phosphate dehydrogenase [NAD(+)], cytoplasmic (GPD1, P21695); Phosphatidylglycerophosphatase and protein-tyrosine phosphatase 1 (PTPMT1, Q8WUK0); 1-acyl-sn-glycerol-3-phosphate acyltransferase epsilon (AGPAT5, Q9NUQ2)

## Metabolites
CDP-DG(a-13:0/i-24:0); CDP-DG(i-12:0/i-14:0); CL(i-12:0/i-14:0/a-13:0/i-24:0); Coenzyme A; Cytidine monophosphate; Cytidine triphosphate; Dihydroxyacetone phosphate; Glycerol 3-phosphate; Hydrogen Ion; Isododecanoyl-CoA; Isotetradecanoyl-CoA; LPA(i-12:0/0:0); NAD; NADH; PA(i-12:0/i-14:0); PG(i-12:0/i-14:0); PGP(i-12:0/i-14:0); Phosphate; Pyrophosphate; Water

## Reactions
1. NADH + Dihydroxyacetone phosphate + Hydrogen Ion => NAD + Glycerol 3-phosphate; catalyst: Glycerol-3-phosphate dehydrogenase [NAD(+)], cytoplasmic (GPD1)
2. Isododecanoyl-CoA + Glycerol 3-phosphate => Coenzyme A + LPA(i-12:0/0:0); catalyst: Glycerol-3-phosphate acyltransferase 1, mitochondrial (GPAM)
3. LPA(i-12:0/0:0) + Isotetradecanoyl-CoA => Coenzyme A + PA(i-12:0/i-14:0); catalyst: 1-acyl-sn-glycerol-3-phosphate acyltransferase epsilon (AGPAT5)
4. PA(i-12:0/i-14:0) + Cytidine triphosphate => Pyrophosphate + CDP-DG(i-12:0/i-14:0); catalyst: Phosphatidate cytidylyltransferase 2 (CDS2); EC 2.7.7.41
5. Glycerol 3-phosphate + CDP-DG(i-12:0/i-14:0) => Cytidine monophosphate + PGP(i-12:0/i-14:0); catalyst: CDP-diacylglycerol--glycerol-3-phosphate 3-phosphatidyltransferase, mitochondrial (PGS1); EC 2.7.8.5
6. PGP(i-12:0/i-14:0) + Water => PG(i-12:0/i-14:0) + Phosphate; catalyst: Phosphatidylglycerophosphatase and protein-tyrosine phosphatase 1 (PTPMT1)
7. CDP-DG(a-13:0/i-24:0) + PG(i-12:0/i-14:0) => Cytidine monophosphate + CL(i-12:0/i-14:0/a-13:0/i-24:0); catalyst: Cardiolipin synthase (CRLS1)

## Linked pathways
Glycolysis via Dihydroxyacetone phosphate

## References
PMID 16678169, PMID 21173190, PMID 22409430, PMID 18238778, PMID 16460752, PMID 24549054, PMID 7772607, PMID 14702039, PMID 17974005